Glycine and Serine Metabolism in an organism or community that the file does not name
Subsystem of bin_10_unicycler (gzampieri/coco_paper), a genome-scale metabolic model of an organism or community that the file does not name. It holds 9 reactions and 14 genes.
The model file names no subsystems; reactions are grouped by the subsystem or pathway that their identifiers have in BiGG, VMH, KEGG or MetaCyc, so a group may be only a fragment of its pathway.

reaction | equation | compartment | EC | gene rule | PMID
GLYCK2: Glycerate kinase | ATP + (R)-Glycerate => D-Glycerate 2-phosphate + ADP + H+ | cytosol | 2.7.1.31 | bin_10_unicycler__2_193 or bin_10_unicycler__3_91 | -
PGCD: Phosphoglycerate dehydrogenase | 3-Phospho-D-glycerate + Nicotinamide adenine dinucleotide => 3-Phosphohydroxypyruvate + H+ + Nicotinamide adenine dinucleotide - reduced | cytosol | 1.1.1.95 | bin_10_unicycler__11_21 or bin_10_unicycler__2_149 or bin_10_unicycler__8_98 | -
PSERT: Phosphoserine transaminase | 3-Phosphohydroxypyruvate + L-Glutamate => 2-Oxoglutarate + O-Phospho-L-serine | cytosol | 2.6.1.52 | - | -
PSP_L: Phosphoserine phosphatase (L-serine) | H2O + O-Phospho-L-serine => Phosphate + L-Serine | cytosol | 3.1.3.3 | - | -
GHMT2r: Glycine hydroxymethyltransferase, reversible | L-Serine + 5,6,7,8-Tetrahydrofolate <=> Glycine + H2O + 5,10-Methylenetetrahydrofolate | cytosol | 2.1.2.1 | bin_10_unicycler__1_49 | -
GLYAT: Glycine C-acetyltransferase | Acetyl-CoA + Glycine <=> L-2-Amino-3-oxobutanoate + Coenzyme A | cytosol | 2.3.1.37 | bin_10_unicycler__2_275 or bin_10_unicycler__7_39 | -
SERD_L: L-serine deaminase | L-Serine => Ammonium + Pyruvate | cytosol | 4.3.1.19 | bin_10_unicycler__5_148 or bin_10_unicycler__7_16 or (bin_10_unicycler__5_147 and bin_10_unicycler__5_148) | -
SARCOX: Sarcosine oxidase | H2O + O2 + Sarcosine => Formaldehyde + Glycine + Hydrogen peroxide | cytosol | 1.5.3.1 | bin_10_unicycler__6_115 and bin_10_unicycler__6_117 | -
THRD: L-threonine dehydrogenase | Nicotinamide adenine dinucleotide + L-Threonine => L-2-Amino-3-oxobutanoate + H+ + Nicotinamide adenine dinucleotide - reduced | cytosol | 1.1.1.103 | bin_10_unicycler__2_276 | -

Genes: bin_10_unicycler__1_49, bin_10_unicycler__2_275, bin_10_unicycler__7_39, bin_10_unicycler__2_193, bin_10_unicycler__3_91, bin_10_unicycler__11_21, bin_10_unicycler__2_149, bin_10_unicycler__8_98, bin_10_unicycler__6_115, bin_10_unicycler__6_117, bin_10_unicycler__5_148, bin_10_unicycler__7_16, bin_10_unicycler__5_147, bin_10_unicycler__2_276